One subsystem of AGORA 1.03 Plesiomonas shigelloides 302-73, a genome-scale metabolic model of Plesiomonas shigelloides 302-73: 18 reactions and 8 genes.

- L-alanyl-L-aspartate + Water <-> L-alanine + L-aspartate(1-) in the cytosol. Hydrolysis of L-alanyl-L-aspartate, encoded by g.31988.CDS.2173 or g.31988.CDS.525 or g.31988.CDS.2522 or g.31988.CDS.2425 or g.31988.CDS.1033 or (g.31988.CDS.438 or g.31988.CDS.694) or (g.31988.CDS.307 or g.31988.CDS.1033).
- L-alanyl-L-glutamine + Water <-> L-alanine + L-glutamine in the cytosol. Hydrolysis of L-alanyl-L-glutamine, encoded by g.31988.CDS.2173 or g.31988.CDS.525 or g.31988.CDS.2522 or g.31988.CDS.2425 or g.31988.CDS.1033 or (g.31988.CDS.694 or g.31988.CDS.438) or (g.31988.CDS.307 or g.31988.CDS.1033).
- L-alanyl-L-glutamate + Water <-> L-alanine + L-glutamate(1-) in the cytosol. Hydrolysis of L-alanyl-L-glutamate, encoded by g.31988.CDS.2173 or g.31988.CDS.525 or g.31988.CDS.2522 or g.31988.CDS.2425 or g.31988.CDS.1033 or (g.31988.CDS.438 or g.31988.CDS.694) or (g.31988.CDS.307 or g.31988.CDS.1033).
- L-alanylglycine + Water <-> L-alanine + Glycine in the cytosol. Hydrolysis of L-alanylglycine, encoded by g.31988.CDS.2173 or g.31988.CDS.525 or g.31988.CDS.2522 or g.31988.CDS.2425 or g.31988.CDS.1033 or (g.31988.CDS.438 or g.31988.CDS.694) or (g.31988.CDS.1033 or g.31988.CDS.307).
- L-alanyl-L-histidine + Water <-> L-alanine + L-histidine in the cytosol. Hydrolysis of L-alanyl-L-histidine, encoded by g.31988.CDS.2173 or g.31988.CDS.525 or g.31988.CDS.2522 or g.31988.CDS.2425 or g.31988.CDS.1033 or (g.31988.CDS.694 or g.31988.CDS.438) or (g.31988.CDS.1033 or g.31988.CDS.307).
- L-alanyl-L-leucine + Water <-> L-alanine + L-leucine in the cytosol. Hydrolysis of L-alanyl-L-leucine, encoded by g.31988.CDS.2173 or g.31988.CDS.525 or g.31988.CDS.2522 or g.31988.CDS.2425 or g.31988.CDS.1033 or (g.31988.CDS.438 or g.31988.CDS.694) or (g.31988.CDS.307 or g.31988.CDS.1033).
- L-alanyl-L-threonine + Water <-> L-alanine + L-threonine in the cytosol. Hydrolysis of L-alanyl-L-threonine, encoded by g.31988.CDS.2173 or g.31988.CDS.525 or g.31988.CDS.2522 or g.31988.CDS.2425 or g.31988.CDS.1033 or (g.31988.CDS.438 or g.31988.CDS.694) or (g.31988.CDS.1033 or g.31988.CDS.307).
- Water + L-methionyl-L-alanine <-> L-alanine + L-methionine in the cytosol. Hydrolysis of L-methionyl-L-alanine, encoded by g.31988.CDS.2173 or g.31988.CDS.525 or g.31988.CDS.2522 or g.31988.CDS.2425 or g.31988.CDS.1033 or (g.31988.CDS.694 or g.31988.CDS.438) or (g.31988.CDS.1033 or g.31988.CDS.307).
- Glycyl-L-methionine + Water <-> Glycine + L-methionine in the cytosol. Hydrolysis of Glycyl-L-methionine, encoded by g.31988.CDS.2173 or g.31988.CDS.525 or g.31988.CDS.2522 or g.31988.CDS.2425 or g.31988.CDS.1033 or (g.31988.CDS.694 or g.31988.CDS.438) or (g.31988.CDS.307 or g.31988.CDS.1033).
- Glycyl-L-asparagine + Water <-> L-asparagine + Glycine in the cytosol. Hydrolysis of Glycyl-L-asparagine, encoded by g.31988.CDS.2173 or g.31988.CDS.525 or g.31988.CDS.2522 or g.31988.CDS.2425 or g.31988.CDS.1033 or (g.31988.CDS.438 or g.31988.CDS.694) or (g.31988.CDS.1033 or g.31988.CDS.307).
- Glycyl-L-aspartate + Water <-> L-aspartate(1-) + Glycine in the cytosol. Hydrolysis of Glycyl-L-aspartate, encoded by g.31988.CDS.2173 or g.31988.CDS.525 or g.31988.CDS.2522 or g.31988.CDS.2425 or g.31988.CDS.1033 or (g.31988.CDS.694 or g.31988.CDS.438) or (g.31988.CDS.1033 or g.31988.CDS.307).
- Glycyl-L-glutamine + Water <-> L-glutamine + Glycine in the cytosol. Hydrolysis of Glycyl-L-glutamine, encoded by g.31988.CDS.2173 or g.31988.CDS.525 or g.31988.CDS.2522 or g.31988.CDS.2425 or g.31988.CDS.1033 or (g.31988.CDS.694 or g.31988.CDS.438) or (g.31988.CDS.1033 or g.31988.CDS.307).
- Glycyl-L-glutamate + Water <-> L-glutamate(1-) + Glycine in the cytosol. Hydrolysis of Glycyl-L-glutamate, encoded by g.31988.CDS.2173 or g.31988.CDS.525 or g.31988.CDS.2522 or g.31988.CDS.2425 or g.31988.CDS.1033 or (g.31988.CDS.438 or g.31988.CDS.694) or (g.31988.CDS.1033 or g.31988.CDS.307).
- Glycylleucine + Water <-> Glycine + L-leucine in the cytosol. Hydrolysis of Glycylleucine (EC 3.4.11.2), encoded by g.31988.CDS.2173 or g.31988.CDS.525 or g.31988.CDS.2522 or g.31988.CDS.2425 or g.31988.CDS.1033 or (g.31988.CDS.694 or g.31988.CDS.438) or (g.31988.CDS.307 or g.31988.CDS.1033).
- Glycylphenylalanine + Water <-> Glycine + L-phenylalanine in the cytosol. Hydrolysis of Glycylphenylalanine (EC 3.4.11.2, 3.4.13), encoded by g.31988.CDS.2173 or g.31988.CDS.525 or g.31988.CDS.2522 or g.31988.CDS.2425 or g.31988.CDS.1033 or (g.31988.CDS.694 or g.31988.CDS.438) or (g.31988.CDS.307 or g.31988.CDS.1033).
- Glycylproline + Water <-> Glycine + L-proline in the cytosol. Hydrolysis of Prolylglycine (EC 3.4.13.18), encoded by g.31988.CDS.2173 or g.31988.CDS.525 or g.31988.CDS.2522 or g.31988.CDS.2425 or g.31988.CDS.1033 or (g.31988.CDS.438 or g.31988.CDS.694) or (g.31988.CDS.307 or g.31988.CDS.1033).
- Glycyl-L-tyrosine + Water <-> Glycine + L-tyrosine in the cytosol. Hydrolysis of Glycyl-L-tyrosine, encoded by g.31988.CDS.2173 or g.31988.CDS.525 or g.31988.CDS.2522 or g.31988.CDS.2425 or g.31988.CDS.1033 or (g.31988.CDS.694 or g.31988.CDS.438) or (g.31988.CDS.307 or g.31988.CDS.1033).
- Gly-Cys + Water -> L-cysteine + Glycine in the cytosol. Gly-Cys aminopeptidase, encoded by g.31988.CDS.2173 or g.31988.CDS.525 or g.31988.CDS.2522 or g.31988.CDS.2425 or g.31988.CDS.1033 or (g.31988.CDS.438 or g.31988.CDS.694) or (g.31988.CDS.1033 or g.31988.CDS.307).

Genes: g.31988.CDS.2173, g.31988.CDS.525, g.31988.CDS.2522, g.31988.CDS.2425, g.31988.CDS.1033, g.31988.CDS.438, g.31988.CDS.694, g.31988.CDS.307

Subsystem: Peptide metabolism